blankName (saracardoso/Metabolic_Models): Fructose and mannose metabolism
Organism: Homo sapiens
17 reactions and 27 genes.

1. MAR00454, EC 2.7.1.28
   ATP + glyceraldehyde → ADP + GAP + H+  (cytosol)
   Evidence: PMID 12125098 Closed in the default model.

2. MAR04315, EC 1.1.1.14
   D-glucitol + NAD+ → fructose + H+ + NADH  (cytosol)
   Genes: SORD Closed in the default model.

3. MAR04319, EC 2.7.1.1
   ATP + fructose → ADP + fructose-6-phosphate + H+  (cytosol)
   Genes: HKDC1 or HK1 or HK2 or HK3
   Evidence: PMID 16906315, 7061426, 7150652, 8717435

4. MAR04297, EC 2.7.1.105
   ATP + fructose-6-phosphate → ADP + fructose-2,6-bisphosphate + H+  (cytosol)
   Genes: PFKFB4 or PFKFB2 or PFKFB1 or PFKFB3
   Evidence: PMID 7506254, 7688733

5. MAR04706, EC 3.1.3.46, 3.1.3.11
   fructose-2,6-bisphosphate + H2O → fructose-6-phosphate + Pi  (cytosol)
   Genes: TIGAR or DLX4 or PFKFB4 or PFKFB2 or PFKFB1 or PFKFB3
   Evidence: PMID 11245921, 12379646, 15170386, 15581487, 16316985, 2837207

6. MAR04383, EC 5.3.1.8
   fructose-6-phosphate → mannose-6-phosphate  (cytosol)
   Genes: MPI
   Evidence: PMID 10571009, 12231825, 15033941, 2085314, 7702210, 8381960 Closed in the default model.

7. MAR04385, EC 5.4.2.8
   mannose-6-phosphate → mannose-1-phosphate  (cytosol)
   Genes: POLR3H or PMM1 or PMM2
   Evidence: PMID 10593562, 12889654, 15361947

8. MAR04386, EC 2.7.7.22, 2.7.7.13
   GDP + H+ + mannose-1-phosphate → GDP-mannose + Pi  (cytosol)
   Genes: GMPPA or RNF123 or GMPPB or AMIGO3
   Evidence: PMID 13876695

9. MAR04399, EC 4.2.1.47
   GDP-mannose → GDP-4-dehydro-6-deoxy-D-mannose + H2O  (cytosol)
   Genes: GMDS
   Evidence: PMID 9893952

10. MAR04400, EC 1.1.1.271
   GDP-4-dehydro-6-deoxy-D-mannose + H+ + NADH → GDP-L-fucose + NAD+  (cytosol)
   Genes: GFUS
   Evidence: PMID 10410995, 2428310, 9603974

11. MAR04401, EC 2.7.7.30
   GDP-L-fucose + PPi ⇌ GTP + H+ + L-fucose-1-phosphate  (cytosol)
   Genes: TNNI3K or FPGT or FPGT-TNNI3K
   Evidence: PMID 5646162, 6251080

12. MAR04402, EC 2.7.1.52
   6-deoxy-L-galactose + ATP ⇌ ADP + H+ + L-fucose-1-phosphate  (cytosol)
   Genes: FCSK
   Evidence: PMID 12056818, 12413479

13. MAR08768, EC 1.1.1.271
   GDP-4-dehydro-6-deoxy-D-mannose + H+ + NADPH → GDP-L-fucose + NADP+  (cytosol)
   Genes: GFUS

14. MAR04387, EC 2.7.7.13
   GTP + H+ + mannose-1-phosphate → GDP-mannose + PPi  (cytosol)
   Genes: GMPPA or GMPPB or AMIGO3
   Evidence: PMID 10025667, 8549746, 9451026

15. MAR04316, EC 1.1.1.21
   D-glucitol + NADP+ ⇌ glucose + H+ + NADPH  (cytosol)
   Genes: AKR1B1 or AKR1B10

16. MAR04490, EC 2.7.1.1
   ATP + mannose → ADP + H+ + mannose-6-phosphate  (cytosol)
   Genes: HKDC1 or HK1 or HK2 or HK3
   Evidence: PMID 16906315, 7061426, 7150652, 8717435

17. Aldehyde Reductase (MAR02779), EC 1.1.1.21
   D-glucitol + NAD+ → glucose + H+ + NADH  (cytosol)
   Evidence: PMID 9537432 Closed in the default model.